# Alanine, aspartate and glutamate metabolism - Francisella tularensis subsp. tularensis SCHU S4
KEGG pathway ftu00250
Organism: Francisella tularensis subsp. tularensis SCHU S4 (Prokaryotes > Bacteria > other Gammaproteobacteria > Francisella)
The steps and any description are KEGG's general ones. This genome's genes are matched to them by orthology.
Class: Metabolism > Amino acid metabolism

Reactions:
  L-Glutamate => 4-Aminobutanoate. L-Glutamate <=> 4-Aminobutanoate + CO2 (R00261, EC 4.1.1.15). Catalysed by glutamate decarboxylase: gad (FTT_1722c).
  L-Glutamate <=> Ammonia + 2-Oxoglutarate. L-Glutamate + NADP+ + H2O <=> 2-Oxoglutarate + Ammonia + NADPH + H+ (R00248, EC 1.4.1.4). Catalysed by glutamate dehydrogenase (NADP+): gdh (FTT_0380c).
  L-Glutamate => L-Glutamine. ATP + L-Glutamate + Ammonia <=> ADP + Orthophosphate + L-Glutamine (R00253, EC 6.3.1.2). Catalysed by glutamine synthetase: glnA (FTT_0196c).
  L-Glutamine => Ammonia + L-Glutamate. L-Glutamine + H2O <=> L-Glutamate + Ammonia (R00256, EC 3.5.1.2, 6.3.5.5). Catalysed by glutaminase: FTT_0195c; carbamoyl-phosphate synthase large subunit: carB (FTT_1664); carbamoyl-phosphate synthase small subunit: carA (FTT_1663).
  L-Glutamine => Carbamoyl phosphate. 2 ATP + L-Glutamine + HCO3- + H2O <=> 2 ADP + Orthophosphate + L-Glutamate + Carbamoyl phosphate (R00575, EC 6.3.5.5). Catalysed by carbamoyl-phosphate synthase large subunit: carB; carbamoyl-phosphate synthase small subunit: carA.
  2-Oxoglutaramate => 2-Oxoglutarate. 2-Oxoglutaramate + H2O <=> 2-Oxoglutarate + Ammonia (R00269, EC 3.5.1.3). Catalysed by omega-amidase: FTT_1417.
  L-Glutamine => D-Glucosamine 6-phosphate. L-Glutamine + D-Fructose 6-phosphate <=> L-Glutamate + D-Glucosamine 6-phosphate (R00768, EC 2.6.1.16). Catalysed by glutamine---fructose-6-phosphate transaminase (isomerizing): glmS (FTT_0388), FTT_0599.
  L-Glutamine => 5-Phosphoribosylamine. 5-Phosphoribosylamine + Diphosphate + L-Glutamate <=> L-Glutamine + 5-Phospho-alpha-D-ribose 1-diphosphate + H2O (R01072, EC 2.4.2.14). Catalysed by amidophosphoribosyltransferase: purF (FTT_1721c).
  (S)-1-Pyrroline-5-carboxylate <=> L-Glutamate. (S)-1-Pyrroline-5-carboxylate + NAD+ + 2 H2O <=> L-Glutamate + NADH + H+ (R00707, EC 1.2.1.88). Catalysed by RHH-type transcriptional regulator, proline utilization regulon repressor / proline dehydrogenase / delta 1-pyrroline-5-carboxylate dehydrogenase: putA (FTT_1150c).
  (S)-1-Pyrroline-5-carboxylate <=> L-Glutamate. (S)-1-Pyrroline-5-carboxylate + NADP+ + 2 H2O <=> L-Glutamate + NADPH + H+ (R00708, EC 1.2.1.88). Catalysed by RHH-type transcriptional regulator, proline utilization regulon repressor / proline dehydrogenase / delta 1-pyrroline-5-carboxylate dehydrogenase: putA.
  2-Oxosuccinamate => Oxaloacetate. 2-Oxosuccinamate + H2O <=> Oxaloacetate + Ammonia (R00348, EC 3.5.1.3). Catalysed by omega-amidase: FTT_1417.
  L-Aspartate <=> Oxaloacetate. L-Aspartate + 2-Oxoglutarate <=> Oxaloacetate + L-Glutamate (R00355, EC 2.6.1.1). Catalysed by aspartate aminotransferase: aspC2 (FTT_1165c), aspC1 (FTT_0884c).
  L-Aspartate => Oxaloacetate. L-Aspartate + H2O + Oxygen <=> Oxaloacetate + Ammonia + Hydrogen peroxide (R00357, EC 1.4.3.16). Catalysed by L-aspartate oxidase: nadB (FTT_1467c).
  L-Asparagine => L-Aspartate. L-Asparagine + H2O <=> L-Aspartate + Ammonia (R00485, EC 3.5.1.1). Catalysed by L-asparaginase: ansA (FTT_0591), ansB (FTT_0464); L-asparaginase / beta-aspartyl-peptidase: ans (FTT_0803).
  L-Aspartate <=> L-Asparagine. ATP + L-Aspartate + L-Glutamine + H2O <=> AMP + Diphosphate + L-Asparagine + L-Glutamate (R00578, EC 6.3.5.4). Catalysed by asparagine synthase (glutamine-hydrolysing): wbtH (FTT_1456c).
  L-Aspartate => N6-(1,2-Dicarboxyethyl)-AMP. GTP + IMP + L-Aspartate <=> GDP + Orthophosphate + N6-(1,2-Dicarboxyethyl)-AMP (R01135, EC 6.3.4.4). Catalysed by adenylosuccinate synthase: purA (FTT_0204).
  N6-(1,2-Dicarboxyethyl)-AMP => Fumarate. N6-(1,2-Dicarboxyethyl)-AMP <=> Fumarate + AMP (R01083, EC 4.3.2.2). Catalysed by adenylosuccinate lyase: purB (FTT_0015).
  L-Aspartate => N-Carbamoyl-L-aspartate. Carbamoyl phosphate + L-Aspartate <=> Orthophosphate + N-Carbamoyl-L-aspartate (R01397, EC 2.1.3.2). Catalysed by aspartate carbamoyltransferase catalytic subunit: pyrB (FTT_1665).
